One subsystem of GCA_030296915.1 (dienerlab/2026_strain_course), a genome-scale metabolic model of an organism or community that the file does not name: 4 reactions and 7 genes.

1. N2-Acetyl-L-ornithine:2-oxoglutarate aminotransferase, EC 2.6.1.11
   2-Oxoglutarate + N-Acetylornithine <=> L-Glutamate + 2-Acetamido-5-oxopentanoate  (cytosol)
   Genes: AP028031_1_1074 or AP028031_1_1431 or AP028031_1_1501

2. Acetyl-CoA:L-glutamate N-acetyltransferase, EC 2.3.1.1
   L-Glutamate + Acetyl-CoA => H+ + CoA + N-Acetyl-L-glutamate  (cytosol)
   Genes: AP028031_1_1064 or AP028031_1_1072

3. ATP:N-acetyl-L-glutamate 5-phosphotransferase, EC 2.7.2.8
   ATP + N-Acetyl-L-glutamate <=> ADP + n-acetylglutamyl-phosphate  (cytosol)
   Genes: AP028031_1_1073

4. N-acetyl-L-glutamate-5-semialdehyde:NADP+ 5-oxidoreductase (phosphrylating), EC 1.2.1.38
   Phosphate + NADP + 2-Acetamido-5-oxopentanoate <=> H+ + NADPH + n-acetylglutamyl-phosphate  (cytosol)
   Genes: AP028031_1_1071

Subsystem: L-ornithine biosynthesis I